One subsystem of EMBL GEMs Cellulosimicrobium cellulans PSBB019, a genome-scale metabolic model of Cellulosimicrobium cellulans PSBB019: 3 reactions and 3 genes.
The model file names no subsystems; reactions are grouped by the subsystem or pathway that their identifiers have in BiGG, VMH, KEGG or MetaCyc, so a group may be only a fragment of its pathway.

- AMP + Inorganic triphosphate ⇌ ADP + Diphosphate in the cytosol. Adenylate kinase (Inorganic triphosphate) (EC 2.7.4.3), encoded by WP_087472815.1.
- ATP + Ammonium + UTP → ADP + CTP + 2 H+ + Phosphate in the cytosol. CTP synthase  NH3 (EC 6.3.4.2), encoded by WP_064316012.1.
- H+ + H2O + 5-Methylcytosine ⇌ Ammonium + Thymine in the cytosol. 5-Methylcytosine aminohydrolase (EC 3.5.4.1), encoded by WP_087472561.1.

Subsystem: Nucleotide Metabolism